Cardiolipin Biosynthesis CL(18:4(6Z,9Z,12Z,15Z)/18:0/18:0/18:1(9Z)) (SMP0660065)

Organism: Rattus norvegicus
Category: Metabolite Pathway / Metabolic
Propagated by homology from SMP0219481

Summary:
Cardiolipin (CL) is an important component of the inner mitochondrial membrane where it constitutes about 20% of the total lipid composition. It is essential for the optimal function of numerous enzymes that are involved in mitochondrial energy metabolism (Wikipedia). Cardiolipin biosynthesis occurs mainly in the mitochondria, but there also exists an alternative synthesis route for CDP-diacylglycerol that takes place in the endoplasmic reticulum. This second route may supplement this pathway. All membrane-localized enzymes are coloured dark green in the image. First, dihydroxyacetone phosphate (or glycerone phosphate) from glycolysis is used by the cytosolic enzyme glycerol-3-phosphate dehydrogenase [NAD(+)] to synthesize sn-glycerol 3-phosphate. Second, the mitochondrial outer membrane enzyme glycerol-3-phosphate acyltransferase esterifies an acyl-group to the sn-1 position of sn-glycerol 3-phosphate to form 1-acyl-sn-glycerol 3-phosphate (lysophosphatidic acid or LPA). Third, the enzyme 1-acyl-sn-glycerol-3-phosphate acyltransferase converts LPA into phosphatidic acid (PA or 1,2-diacyl-sn-glycerol 3-phosphate) by esterifying an acyl-group to the sn-2 position of the glycerol backbone. PA is then transferred to the inner mitochondrial membrane to continue cardiolipin synthesis. Fourth, magnesium-dependent phosphatidate cytidylyltransferase catalyzes the conversion of PA into CDP-diacylglycerol. Fifth, CDP-diacylglycerol--glycerol-3-phosphate 3-phosphatidyltransferase synthesizes phosphatidylglycerophosphate (PGP). Sixth, phosphatidylglycerophosphatase and protein-tyrosine phosphatase dephosphorylates PGP to form phosphatidylglycerol (PG). Last, cardiolipin synthase catalyzes the synthesis of cardiolipin by transferring a phosphatidyl group from a second CDP-diacylglycerol to PG. It requires a divalent metal cation cofactor.

References:
PMID 15057822, PMID 22673903, PMID 15489334, PMID 15632090